One subsystem of NT5040 (franciscozorrilla/melanie_screen_GEMs), a genome-scale metabolic model of an organism or community that the file does not name: 27 reactions and 19 genes.
The model file names no subsystems; reactions are grouped by the subsystem or pathway that their identifiers have in BiGG, VMH, KEGG or MetaCyc, so a group may be only a fragment of its pathway.

1. Calcium / sodium antiporter (1:1)
   Calcium [cytosol] + Sodium [periplasm] ⇌ Sodium [cytosol] + Calcium [periplasm]
   Genes: NZ_DS499523_1_8

2. Chloride transport out via proton antiport (2:1) (periplasm)
   H+ [cytosol] + 2 Chloride [periplasm] → 2 Chloride [cytosol] + H+ [periplasm]
   Genes: NZ_DS499525_1_22

3. Copper transport in via permease (no H+)
   Cu2+ [periplasm] → Cu2+ [cytosol]
   Genes: NZ_DS499548_1_99

4. Potassium ABC transporter (periplasm), EC 3.6.3.12
   ATP [cytosol] + H2O [cytosol] + Potassium [periplasm] → ADP [cytosol] + H+ [cytosol] + Potassium [cytosol] + Phosphate [cytosol]
   Genes: NZ_DS499551_1_116 and NZ_DS499551_1_117

5. Potassium transport in via proton symport (periplasm)
   H+ [periplasm] + Potassium [periplasm] → H+ [cytosol] + Potassium [cytosol]
   Genes: NZ_DS499549_1_84

6. Magnesium (Mg+2) ABC transporter (ubtake, periplasm), EC 3.6.3.2
   ATP [cytosol] + H2O [cytosol] + Magnesium [periplasm] → ADP [cytosol] + H+ [cytosol] + Magnesium [cytosol] + Phosphate [cytosol]
   Genes: NZ_DS499516_1_255

7. Molybdate transport via ABC system (periplasm), EC 3.6.3.29
   ATP [cytosol] + H2O [cytosol] + Molybdate [periplasm] → ADP [cytosol] + H+ [cytosol] + Molybdate [cytosol] + Phosphate [cytosol]
   Genes: NZ_DS499513_1_8 or NZ_DS499551_1_172

8. Nitrious oxide transport (diffusion)
   Nitrous oxide [periplasm] ⇌ Nitrous oxide [cytosol]
   Genes: none (spontaneous)

9. Ammonia reversible transport (periplasm)
   Ammonium [periplasm] ⇌ Ammonium [cytosol]
   Genes: none (spontaneous)

10. Nickle (Ni+2) transport out via proton antiport (periplasm)
   Nickel [cytosol] + H+ [periplasm] → H+ [cytosol] + Nickel [periplasm]
   Genes: NZ_DS499516_1_29

11. Phosphate transport via ABC system (uptake, periplasm), EC 3.6.3.27
   ATP [cytosol] + H2O [cytosol] + Phosphate [periplasm] → ADP [cytosol] + H+ [cytosol] + 2 Phosphate [cytosol]
   Genes: NZ_DS499545_1_79

12. Sulfate transport via ABC system (periplasm), EC 3.6.3.25
   ATP [cytosol] + H2O [cytosol] + Sulfate [periplasm] → ADP [cytosol] + H+ [cytosol] + Phosphate [cytosol] + Sulfate [cytosol]
   Genes: NZ_DS499513_1_43 or NZ_DS499513_1_8 or NZ_DS499551_1_172

13. Thiosulfate transport via ABC system (periplasm), EC 3.6.3.25
   ATP [cytosol] + H2O [cytosol] + Thiosulfate [periplasm] → ADP [cytosol] + H+ [cytosol] + Phosphate [cytosol] + Thiosulfate [cytosol]
   Genes: NZ_DS499551_1_172

14. Cadmium (Cd+2) transport out via proton antiport (periplasm)
   Cadmium [cytosol] + H+ [periplasm] → H+ [cytosol] + Cadmium [periplasm]
   Genes: NZ_DS499516_1_29

15. Cadmium (+2) transport in via permease (no H+)
   Cadmium [periplasm] → Cadmium [cytosol]
   Genes: NZ_DS499548_1_99

16. Cobalt (Co+2) transport out via proton antiport (periplasm)
   Co2+ [cytosol] + H+ [periplasm] → H+ [cytosol] + Co2+ [periplasm]
   Genes: NZ_DS499516_1_29

17. Cobalt transport in via permease (no H+)
   Co2+ [periplasm] → Co2+ [cytosol]
   Genes: NZ_DS499548_1_99

18. Iron (II) transport via ABC system (periplasm)
   ATP [cytosol] + H2O [cytosol] + Fe2+ [periplasm] → ADP [cytosol] + Fe2+ [cytosol] + H+ [cytosol] + Phosphate [cytosol]
   Genes: NZ_DS499514_1_15

19. Iron (Fe+2) transport out via proton antiport (periplasm)
   Fe2+ [cytosol] + H+ [periplasm] → H+ [cytosol] + Fe2+ [periplasm]
   Genes: NZ_DS499516_1_29

20. Iron (+2) transport in via permease (no H+)
   Fe2+ [periplasm] → Fe2+ [cytosol]
   Genes: NZ_DS499548_1_99

21. Manganese (Mn+2) transport out via proton antiport (periplasm)
   Mn2+ [cytosol] + H+ [periplasm] → H+ [cytosol] + Mn2+ [periplasm]
   Genes: NZ_DS499516_1_29

22. Manganese transport in via permease (no H+)
   Mn2+ [periplasm] → Mn2+ [cytosol]
   Genes: NZ_DS499548_1_99

23. Manganese Mn2 transport via ABC system periplasm, EC 3.6.3.35
   ATP [cytosol] + H2O [cytosol] + Mn2+ [periplasm] → ADP [cytosol] + H+ [cytosol] + Mn2+ [cytosol] + Phosphate [cytosol]
   Genes: NZ_DS499536_1_27 and NZ_DS499536_1_28 and NZ_DS499536_1_29

24. Zinc (Zn+2) ABC transporter, efflux (periplasm), EC 3.6.3.5
   ATP [cytosol] + H2O [cytosol] + Zinc [cytosol] → ADP [cytosol] + H+ [cytosol] + Phosphate [cytosol] + Zinc [periplasm]
   Genes: NZ_DS499516_1_18

25. Zinc transport in via permease (no H+)
   Zinc [periplasm] → Zinc [cytosol]
   Genes: NZ_DS499548_1_99

26. Zinc (Zn+2) transport out via proton antiport (periplasm)
   Zinc [cytosol] + H+ [periplasm] → H+ [cytosol] + Zinc [periplasm]
   Genes: NZ_DS499516_1_29

27. Zinc (Zn+2) transport via ABC system (periplasm), EC 3.6.3.5
   ATP [cytosol] + H2O [cytosol] + Zinc [periplasm] → ADP [cytosol] + H+ [cytosol] + Phosphate [cytosol] + Zinc [cytosol]
   Genes: NZ_DS499512_1_5 or NZ_DS499545_1_3 or (NZ_DS499536_1_27 and NZ_DS499536_1_28 and NZ_DS499536_1_29)

Subsystem: Inorganic Ion Transport and Metabolism